target_model_Cluster23_nrps_t1pks_lantipeptide (kaist-sbml/gem): Unassigned
Organism: an organism or community that the file does not name
13 reactions and 39 genes.

reaction | equation | compartment | EC | gene rule | PMID
ACONMT: Trans-aconitate methyltransferase | trans-Aconitate + S-Adenosyl-L-methionine -> E-3-carboxy-2-pentenedioate 6-methyl ester + S-Adenosyl-L-homocysteine | cytoplasm | 2.1.1.144 | XNR_RS10285 | -
CAT: catalase | 2 Hydrogen peroxide -> O2 + 2 H2O | cytoplasm | 1.11.1.21, 1.11.1.6 | XNR_RS20435 or XNR_RS22235 or XNR_RS07910 or XNR_RS09640 or XNR_RS03155 or (XNR_RS20435 and XNR_RS22235 and XNR_RS07910 and XNR_RS09640 and XNR_RS03155 and XNR_RS21835) or XNR_RS20435 or XNR_RS22235 or XNR_RS07910 or XNR_RS09640 or XNR_RS03155 | -
CCCR: crotonyl-CoA carboxylase/reductase | CO2 + NADPH + Crotonoyl-CoA -> (2S)-ethylmalonyl-CoA + NADP+ | cytoplasm | - | XNR_RS02245 or XNR_RS29195 | -
EME: ethylmalonyl-CoA epimerase | (2S)-ethylmalonyl-CoA <-> (2R)-ethylmalonyl-CoA | cytoplasm | - | XNR_RS07135 | -
EMCCCM: (2R)-ethylmalonyl-CoA CoA-carbonylmutase | (2R)-ethylmalonyl-CoA <-> (2S)-methylsuccinyl-CoA | cytoplasm | - | XNR_RS23100 or XNR_RS02250 or XNR_RS07025 | -
CHOLD: choline dehydrogenase | Choline + NAD+ -> H+ + Betaine aldehyde + NADH | cytoplasm | 1.1.1, 1.1.1.1 | XNR_RS19235 | -
BETALDHx: betaine-aldehyde dehydrogenase | NAD+ + Betaine aldehyde + H2O -> NADH + 2 H+ + Glycine betaine | cytoplasm | 1.2.1.8 | XNR_RS06495 or XNR_RS19230 or XNR_RS05885 or XNR_RS07370 or XNR_RS05850 or XNR_RS01790 or XNR_RS16955 or XNR_RS25875 or XNR_RS19845 or XNR_RS23090 or XNR_RS00745 or XNR_RS18910 or XNR_RS20990 or XNR_RS01500 or XNR_RS05790 | -
BETALDHy: betaine-aldehyde dehydrogenase | NADP+ + Betaine aldehyde + H2O -> 2 H+ + Glycine betaine + NADPH | cytoplasm | 1.2.1.8 | XNR_RS06495 or XNR_RS19230 or XNR_RS05885 or XNR_RS07370 or XNR_RS05850 or XNR_RS01790 or XNR_RS16955 or XNR_RS25875 or XNR_RS19845 or XNR_RS23090 or XNR_RS00745 or XNR_RS18910 or XNR_RS20990 or XNR_RS01500 or XNR_RS05790 | -
GTHPi: glutathione peridoxase | Hydrogen peroxide + 2 Reduced glutathione -> Oxidized glutathione + 2 H2O | cytoplasm | 1.11.1.9 | XNR_RS03560 | -
HCO3E: HCO3 equilibration reaction | CO2 + H2O <-> H+ + Bicarbonate | cytoplasm | 4.2.1.1 | XNR_RS23705 or SCO3721 or XNR_RS12445 | -
SPODM: superoxide dismutase | 2 H+ + 2 Superoxide anion -> Hydrogen peroxide + O2 | cytoplasm | 1.15.1.1 | XNR_RS21345 or XNR_RS07670 | -
THIORDXi: hydrogen peroxide reductase (thioredoxin) | Reduced thioredoxin + Hydrogen peroxide -> 2 H2O + Oxidized thioredoxin | cytoplasm | 1.11.1.15, 1.11.1.16 | XNR_RS08800 or XNR_RS14865 or XNR_RS14865 | -
URIC: uricase | Urate + 2 H2O + O2 -> CO2 + Hydrogen peroxide + Allantoin | cytoplasm | 1.7.3.3 | XNR_RS03125 and XNR_RS03120 | -

Genes: XNR_RS10285, XNR_RS06495, XNR_RS19230, XNR_RS05885, XNR_RS07370, XNR_RS05850, XNR_RS01790, XNR_RS16955, XNR_RS25875, XNR_RS19845, XNR_RS23090, XNR_RS00745, XNR_RS18910, XNR_RS20990, XNR_RS01500, XNR_RS05790, XNR_RS20435, XNR_RS22235, XNR_RS07910, XNR_RS09640, XNR_RS03155, XNR_RS21835, XNR_RS02245, XNR_RS29195, XNR_RS19235, XNR_RS23100, XNR_RS02250, XNR_RS07025, XNR_RS07135, XNR_RS03560, XNR_RS23705, SCO3721, XNR_RS12445, XNR_RS21345, XNR_RS07670, XNR_RS08800, XNR_RS14865, XNR_RS03125, XNR_RS03120